Ascorbate and aldarate metabolism - Bifidobacterium longum BXY01
KEGG pathway blx00053
Organism: Bifidobacterium longum BXY01 (Prokaryotes > Bacteria > Actinomycetota > Bifidobacterium)
Derived from the reference map by orthology, which does not show that the pathway is active here.
Class: Metabolism > Carbohydrate metabolism

[Reactions]
UDP-glucose => UDP-glucuronate. UDP-glucose + H2O + 2 NAD+ <=> UDP-glucuronate + 2 NADH + 2 H+ (R00286, EC 1.1.1.22). Catalysed by UDPglucose 6-dehydrogenase: GS08_09805.
L-Ribulose 5-phosphate <=> D-Xylulose 5-phosphate (R05850, EC 5.1.3.4). Catalysed by L-ribulose-5-phosphate 4-epimerase: GS08_02100.
D-Glucuronolactone <=> D-Glucarate. D-Glucuronolactone + NAD+ + 2 H2O <=> D-Glucarate + NADH + H+ (R02957, EC 1.2.1.3). Catalysed by aldehyde dehydrogenase (NAD+): GS08_02940.
2,5-Dioxopentanoate <=> 2-Oxoglutarate. 2,5-Dioxopentanoate + NADP+ + H2O <=> 2-Oxoglutarate + NADPH + H+ (R00264, EC 1.2.1.3). Catalysed by aldehyde dehydrogenase (NAD+): GS08_02940.
